Stanieria-Cyanosphaera (paromita98/RECONSTRUCTION-OF-GENOME-SCALE-METABOLIC-MODEL): menaquinol-9 biosynthesis
Organism: Stanieria cyanosphaera
3 reactions.

- S-Adenosyl-L-methionine + Demethylphylloquinone -> H+ + S-Adenosyl-homocysteine + Vitamin K1 in the cytosol. rxn04674 (EC 2.1.1.163), no gene assigned.
- S-Adenosyl-L-methionine + 2-Demethylmenaquinol 8 -> H+ + S-Adenosyl-homocysteine + Menaquinol 8 in the cytosol. S-adenosylmethione:2-demthylmenaquinole methyltransferase (menaquinone 8) (EC 2.1.1.163), no gene assigned.
- S-Adenosyl-L-methionine + 2-[(2E,6E,10E,14E,18E)-3,7,11,15,19,23-hexamethyltetracosa-2,6,10,14,18,22-hexaen-1-yl]naphthalene-1,4-diol -> H+ + S-Adenosyl-homocysteine + Menaquinol6 in the cytosol. RXN-9220 (EC 2.1.1.163), no gene assigned.